# De Novo Triacylglycerol Biosynthesis TG(i-24:0/12:0/a-17:0) (SMP0104381, PW105421)

Organism: Mus musculus
Category: Metabolic

## Summary
A triglyceride (TG, triacylglycerol, TAG, or triacylglyceride) is an ester derived from glycerol and three fatty acids. Triglycerides are the main constituents of body fat in humans and other animals, as well as vegetable fat. They are also present in the blood to enable the bidirectional transference of adipose fat and blood glucose from the liver, and are a major component of human skin oils (Wikipedia). De novo biosynthesis of triglycerides is also known as the phosphatidic acid pathway, and it is mainly associated with the liver and adipose tissue. All membrane-localized enzymes are coloured dark green in the image. First, dihydroxyacetone phosphate (or glycerone phosphate) from glycolysis is used by the cytosolic enzyme glycerol-3-phosphate dehydrogenase [NAD(+)] to synthesize sn-glycerol 3-phosphate. Second, the mitochondrial outer membrane enzyme glycerol-3-phosphate acyltransferase esterifies an acyl-group to the sn-1 position of sn-glycerol 3-phosphate to form 1-acyl-sn-glycerol 3-phosphate (lysophosphatidic acid or LPA). The next three steps are localized to the endoplasmic reticulum membrane. The enzyme 1-acyl-sn-glycerol-3-phosphate acyltransferase converts LPA into phosphatidic acid (1,2-diacyl-sn-glycerol 3-phosphate) by esterifying an acyl-group to the sn-2 position of the glycerol backbone. Next, magnesium-dependent phosphatidate phosphatase catalyzes the conversion of phosphatidic acid into diacylglycerol. Last, the enzyme diacylglycerol O-acyltransferase synthesizes triacylglycerol from diacylglycerol and a fatty acyl-CoA.

## Proteins
Diacylglycerol O-acyltransferase 1 (Dgat1, Q9Z2A7); Glycerol-3-phosphate acyltransferase 1, mitochondrial (Gpam, Q61586); Phosphatidate phosphatase LPIN1 (Lpin1, Q91ZP3); 1-acyl-sn-glycerol-3-phosphate acyltransferase beta (Agpat2, Q8K3K7); Glycerol-3-phosphate dehydrogenase [NAD(+)], cytoplasmic (Gpd1, P13707)

## Metabolites
Anteisoheptadecanoyl-CoA; Coenzyme A; DG(i-24:0/12:0/0:0); Dihydroxyacetone phosphate; Glycerol 3-phosphate; Hydrogen Ion; Isotetracosanoyl-CoA; LPA(i-24:0/0:0); Lauroyl-CoA; NAD; NADH; PA(i-24:0/12:0); Phosphate; TG(i-24:0/12:0/a-17:0); Water

## Reactions
1. NADH + Dihydroxyacetone phosphate + Hydrogen Ion => NAD + Glycerol 3-phosphate; catalyst: Glycerol-3-phosphate dehydrogenase [NAD(+)], cytoplasmic (Gpd1)
2. Isotetracosanoyl-CoA + Glycerol 3-phosphate => Coenzyme A + LPA(i-24:0/0:0); catalyst: Glycerol-3-phosphate acyltransferase 1, mitochondrial (Gpam)
3. Transport: LPA(i-24:0/0:0) [Mitochondrial Outer Membrane] => LPA(i-24:0/0:0) [Endoplasmic Reticulum Membrane]
4. Lauroyl-CoA + LPA(i-24:0/0:0) => Coenzyme A + PA(i-24:0/12:0); catalyst: 1-acyl-sn-glycerol-3-phosphate acyltransferase beta (Agpat2)
5. Water + PA(i-24:0/12:0) => DG(i-24:0/12:0/0:0) + Phosphate; catalyst: Phosphatidate phosphatase LPIN1 (Lpin1)
6. Anteisoheptadecanoyl-CoA + DG(i-24:0/12:0/0:0) => Coenzyme A + TG(i-24:0/12:0/a-17:0); catalyst: Diacylglycerol O-acyltransferase 1 (Dgat1)

## Linked pathways
Glycolysis via Dihydroxyacetone phosphate